Galactose metabolism in Leptospira borgpetersenii
Subsystem of 174.80 (emmamglass/PATHGENN), a genome-scale metabolic model of Leptospira borgpetersenii. It holds 15 reactions and 16 genes.
The model file names no subsystems; reactions are grouped by the subsystem or pathway that their identifiers have in BiGG, VMH, KEGG or MetaCyc, so a group may be only a fragment of its pathway.
Gene identifiers with a prefix, such as macr:BHM04_11820, appear to be sequence matches in KEGG and can belong to other species.

reaction | equation | compartment | EC | gene rule | PMID
rxn38829_c: 4-epimerase | UDP-glucose <=> UDP-galactose | cytosol | 5.1.3.2 | macr:BHM04_11820 or lmay:DPV73_15830 or tig:THII_0054 or ant:Arnit_2555 or ant:Arnit_2552 or ebs:ECTOBSL9_2781 or tcb:TCARB_0883 or lbj:LBJ_0407 or lis:LIL_12325 or lbj:LBJ_2956 | -
rxn34778_c: Manninotriose Galactohydrolase | Manninotriose + H2O <=> Galactose + Melibiose | cytosol | 3.2.1.22 | lbj:LBJ_2282 | -
rxn34770_c: ATP:D-galactose 1-phosphotransferase | Galactose + ATP <=> D-Galactose 1-phosphate + ADP + H+ | cytosol | 2.7.1.6 | lbj:LBJ_0599 | -
rxn34772_c: Galactosylglycerol Galactohydrolase | Galactosylglycerol + H2O <=> Glycerol + Galactose | cytosol | 3.2.1.22 | lbj:LBJ_2282 | -
rxn34777_c: Melibiitol Galactohydrolase | Melibiitol + H2O <=> Galactose + Sorbitol | cytosol | 3.2.1.22 | lbj:LBJ_2282 | -
rxn34769_c: Epimelibiose Galactohydrolase | Epimelibiose + H2O <=> D-Mannose + Galactose | cytosol | 3.2.1.22 | lbj:LBJ_2282 | -
rxn34779_c: 3-O-Alpha-D-Galactosyl-1D-Myo-Inositol Galactohydrolase | Galactinol + H2O <=> Galactose + L-Inositol | cytosol | 3.2.1.22 | lbj:LBJ_2282 | -
rxn15139_c: Melibiose Galactohydrolase | Melibiose + H2O <=> alpha-D-Galactose + ALPHA-D-GLUCOSE | cytosol | 3.2.1.22 | lbj:LBJ_2282 | -
rxn38342_c: R06070 | Melitose + H2O <=> Sucrose + alpha-D-Galactose | cytosol | 3.2.1.-, 3.2.1.22 | lbj:LBJ_2282 | -
rxn33488_c: Sucrose Alpha-Glucohydrolase | Sucrose + H2O <=> D-Fructose + ALPHA-D-GLUCOSE | cytosol | 3.2.1.10, 3.2.1.20, 3.2.1.26 | dco:SAMEA4475696_1400 or lbj:LBJ_0964 or acm:AciX9_0202 | -
rxn38341_c: R03634 | Stachyose + H2O <=> Melitose + alpha-D-Galactose | cytosol | 3.2.1.22 | lbj:LBJ_2282 | -
rxn32803_c: CTP:D-Tagatose 6-phosphate 1-phosphotransferase | D-Tagatose 6-phosphate + CTP <=> D-Tagatose 1,6-biphosphate + H+ + CDP | cytosol | 2.7.1.11 | lbl:LBL_4110 | -
rxn32571_c: ITP:D-Tagatose 6-phosphate 1-phosphotransferase | ITP + D-Tagatose 6-phosphate <=> H+ + IDP + D-Tagatose 1,6-biphosphate | cytosol | 2.7.1.11 | lbl:LBL_4110 | -
rxn32492_c: UTP:D-Tagatose 6-phosphate 1-phosphotransferase | UTP + D-Tagatose 6-phosphate <=> UDP + H+ + D-Tagatose 1,6-biphosphate | cytosol | 2.7.1.11 | lbl:LBL_4110 | -
rxn33087_c: ATP:D-tagatose-6-phosphate 1-phosphotransferase | ATP + D-Tagatose 6-phosphate <=> ADP + H+ + D-Tagatose 1,6-biphosphate | cytosol | 2.7.1.11, 2.7.1.144, 2.7.1.56 | lbl:LBL_4110 | -

Genes: macr:BHM04_11820, lmay:DPV73_15830, tig:THII_0054, ant:Arnit_2555, ant:Arnit_2552, ebs:ECTOBSL9_2781, tcb:TCARB_0883, lbj:LBJ_0407, lis:LIL_12325, lbj:LBJ_2956, dco:SAMEA4475696_1400, lbj:LBJ_0964, acm:AciX9_0202, lbj:LBJ_0599, lbj:LBJ_2282, lbl:LBL_4110